One subsystem of EMBL GEMs Laribacter hongkongensis HLHK9, a genome-scale metabolic model of Laribacter hongkongensis HLHK9: 43 reactions and 30 genes.
The model file names no subsystems; reactions are grouped by the subsystem or pathway that their identifiers have in BiGG, VMH, KEGG or MetaCyc, so a group may be only a fragment of its pathway.

- D-Arabinose 5-phosphate + H2O + Phosphoenolpyruvate → 3-Deoxy-D-manno-octulosonate 8-phosphate + Phosphate in the cytosol. 3-deoxy -D-manno-octulosonic -acid 8-phosphate synthase (EC 2.5.1.55), encoded by WP_012696031.1.
- H2O + 3-Deoxy-D-manno-octulosonate 8-phosphate → 3-Deoxy-D-manno-2-octulosonate + Phosphate in the cytosol. 3-deoxy-manno-octulosonate-8-phosphatase (EC 3.1.3.45), encoded by WP_012697491.1.
- CTP + 3-Deoxy-D-manno-2-octulosonate → CMP-3-deoxy-D-manno-octulosonate + Diphosphate in the cytosol. 3-deoxy-manno-octulosonate cytidylyltransferase (EC 2.7.7.38), encoded by WP_012696586.1.
- CMP-3-deoxy-D-manno-octulosonate + 2,3,2'3'-Tetrakis(beta-hydroxymyristoyl)-D-glucosaminyl-1,6-beta-D-glucosamine 1,4'-bisphosphate → CMP + H+ + KDO-lipid IV(A) in the cytosol. 3-deoxy-D-manno-octulosonic acid transferase (EC 2.4.99.12), encoded by WP_012695506.1.
- CMP-3-deoxy-D-manno-octulosonate + KDO-lipid IV(A) → CMP + H+ + KDO(2)-lipid IV(A) in the cytosol. 3-deoxy-D-manno-octulosonic acid transferase (EC 2.4.99.13), encoded by WP_012695506.1.
- Dodecanoyl-ACP (n-C12:0ACP) + KDO(2)-lipid IV(A) → Acyl carrier protein + KDO(2)-lipid IV(A) with laurate in the cytosol. Endotoxin Synthesis (lauroyl transferase) (EC 2.3.1.241), encoded by WP_012696066.1.
- (R)-3-Hydroxytetradecanoyl-[acyl-carrier protein] + UDP-N-acetyl-D-glucosamine ⇌ Acyl carrier protein + UDP-3-O-(3-hydroxytetradecanoyl)-N-acetylglucosamine in the cytosol. UDP-N-acetylglucosamine acyltransferase (EC 2.3.1.129), encoded by WP_012697749.1 or (WP_012696054.1 and WP_012697749.1).
- H2O + UDP-3-O-(3-hydroxytetradecanoyl)-N-acetylglucosamine → Acetate + UDP-3-O-(3-hydroxytetradecanoyl)-D-glucosamine in the cytosol. UDP-3-O-acetylglucosamine deacetylase (EC 3.5.1.108), encoded by WP_012698490.1.
- (R)-3-Hydroxytetradecanoyl-[acyl-carrier protein] + UDP-3-O-(3-hydroxytetradecanoyl)-D-glucosamine → Acyl carrier protein + H+ + UDP-2,3-bis(3-hydroxytetradecanoyl)glucosamine in the cytosol. UDP-3-O-(3-hydroxymyristoyl)glucosamine acyltransferase (EC 2.3.1.191), encoded by WP_012697751.1.
- 2,3-Bis(3-hydroxytetradecanoyl)-beta-D-glucosaminyl 1-phosphate + UDP-2,3-bis(3-hydroxytetradecanoyl)glucosamine → H+ + Lipid A Disaccharide + UDP in the cytosol. Lipid A disaccaride synthase (EC 2.4.1.182), encoded by WP_012697748.1.
- ATP + Lipid A Disaccharide → ADP + H+ + 2,3,2'3'-Tetrakis(beta-hydroxymyristoyl)-D-glucosaminyl-1,6-beta-D-glucosamine 1,4'-bisphosphate in the cytosol. Tetraacyldisaccharide 4'kinase (EC 2.7.1.130), encoded by WP_012696584.1.
- H2O + UDP-2,3-bis(3-hydroxytetradecanoyl)glucosamine → 2 H+ + 2,3-Bis(3-hydroxytetradecanoyl)-beta-D-glucosaminyl 1-phosphate + UMP in the cytosol. UDP-sugar hydrolase (EC 3.6.1.54), encoded by WP_012696707.1.
- KDO(2)-lipid IV(A) with laurate + Myristoyl-ACP (n-C14:0ACP) → Acyl carrier protein + KDO(2)-lipid (A) in the cytosol. Endotoxin Synthesis (myristoyl transferase) (EC 2.3.1.243), no gene assigned.
- ADP-L-glycero-D-manno-heptose + KDO(2)-lipid (A) → ADP + H+ + Heptosyl-kdo2-lipidA in the cytosol. Heptosyltransferase I (LPS core synthesis) (EC 2.4), encoded by WP_012695505.1.
- ADP-L-glycero-D-manno-heptose + Heptosyl-kdo2-lipidA → ADP + H+ + Heptosyl-heptosyl-kdo2-lipidA in the cytosol. Heptosyltransferase II (LPS core synthesis) (EC 2), encoded by WP_034984880.1.
- Heptosyl-heptosyl-kdo2-lipidA + UDPglucose → H+ + UDP + Glucosyl-heptosyl-heptosyl-kdo2-lipidA in the cytosol. Glucosyltransferase (LPS core synthesis) (glucosyl-(1->4Hep1)-heptosyl-(1->3)-heptosyl-(1->5)-kdo2-lipidA), encoded by WP_012698391.1.
- ADP-L-glycero-D-manno-heptose + Glucosyl-heptosyl-heptosyl-kdo2-lipidA → ADP + H+ + Heptosyl-glucosyl-heptosyl-heptosyl-kdo2-lipidA in the cytosol. Heptosyltransferase (LPS core synthesis) (heptosyl-(1->3Hep2)-glucosyl-(1->4Hep1)-heptosyl-(1->3)-heptosyl-(1->5)-kdo2-lipidA), no gene assigned.
- ATP [cytosol] + H2O [cytosol] + Heptosyl-glucosyl-heptosyl-heptosyl-kdo2-lipidA [cytosol] → ADP [cytosol] + H+ [cytosol] + Phosphate [cytosol] + Heptosyl-glucosyl-heptosyl-heptosyl-kdo2-lipidA [periplasm]. Geobacter metallireucens modelified lipid A transport via ABC system (periplasm), encoded by WP_012697437.1.
- Undecaprenyl phosphate-4-amino-4-deoxy-L-arabinose + Heptosyl-glucosyl-heptosyl-heptosyl-kdo2-lipidA → Undecaprenyl phosphate + 4-Amino-4-deoxy-L-arabinose modified core oligosaccharide lipid A (G. metallireducens, variant 1) in the periplasm. 4-amino-4-deoxy-L-arabinotransferase (LPS lipid A modification, periplasmic face of membrane)), encoded by WP_081433591.1.
- ATP [cytosol] + H2O [cytosol] + 4-Amino-4-deoxy-L-arabinose modified core oligosaccharide lipid A (G. metallireducens, variant 1) [periplasm] → ADP [cytosol] + H+ [cytosol] + Phosphate [cytosol] + 4-Amino-4-deoxy-L-arabinose modified core oligosaccharide lipid A (G. metallireducens, variant 1) [extracellular space]. G. metallireducens core lipid A transport via ABC system (periplasm to extracellular), no gene assigned.
- Undecaprenyl phosphate [periplasm] → Undecaprenyl phosphate [cytosol]. Undecaprenyl phosphate transport (cytoplasm to periplasm), no gene assigned.
- Undecaprenyl phosphate + Uridine 5''-diphospho-{beta}-4-deoxy-4-formamido-L-arabinose → Undecaprenyl phosphate-4-amino-4-formyl-L-arabinose + UDP in the cytosol. Undecaprenyl phosphate-L-Ara4FN transferase, encoded by WP_012696770.1.
- H2O + Undecaprenyl phosphate-4-amino-4-formyl-L-arabinose → Formate + Undecaprenyl phosphate-4-amino-4-deoxy-L-arabinose in the cytosol. Undecaprenyl phosphate-L-Ara4FN formylase, encoded by WP_012696678.1.
- Undecaprenyl phosphate-4-amino-4-deoxy-L-arabinose [cytosol] → Undecaprenyl phosphate-4-amino-4-deoxy-L-arabinose [periplasm]. Transport (cytoplasm to periplasm), no gene assigned.
- ATP [cytosol] + H2O [cytosol] + KDO(2)-lipid (A) [cytosol] → ADP [cytosol] + H+ [cytosol] + Phosphate [cytosol] + KDO(2)-lipid (A) [periplasm]. Lipid A transport via ABC system (periplasm), encoded by WP_012696886.1 or WP_012697437.1.
- KDO(2)-lipid (A) + Phosphatidylethanolamine (dihexadec-9enoyl, n-C16:1) → 1,2-Diacyl-sn-glycerol (dihexadec-9-enoyl, n-C16:1) + Phosphoethanolamine KDO(2)-lipid (A) in the periplasm. Phosphoethanolamine transferase (c-C16:1), encoded by WP_012698405.1.
- ATP [cytosol] + H2O [cytosol] + Phosphoethanolamine KDO(2)-lipid (A) [periplasm] → ADP [cytosol] + H+ [cytosol] + Phosphate [cytosol] + Phosphoethanolamine KDO(2)-lipid (A) [extracellular space]. Phosphoethanolamine lipid A transport via ABC system (periplasm to extracellular), no gene assigned.
- Phosphoethanolamine KDO(2)-lipid (A) [periplasm] → Phosphoethanolamine KDO(2)-lipid (A) [extracellular space]. Phosphoethanolamine lipid A transport via vector (periplasm to extracellular), no gene assigned.
- KDO(2)-lipid (A) + Phosphatidylethanolamine (dioctadec-11-enoyl, n-C18:1) → 1,2-Diacyl-sn-glycerol (dioctadec-11-enoyl, n-C18:1) + Phosphoethanolamine KDO(2)-lipid (A) in the periplasm. Phosphoethanolamine transferase (c-C16:1), encoded by WP_012698405.1.
- Cis-hexadec-9-enoyl-[acyl-carrier protein] (n-C16:1) + KDO(2)-lipid IV(A) → Acyl carrier protein + KDO(2)-lipid IV(A) with palmitoleoyl in the cytosol. Endotoxin Synthesis (palmitoleoyl ACP), encoded by WP_012696066.1.
- KDO(2)-lipid IV(A) with palmitoleoyl + Myristoyl-ACP (n-C14:0ACP) → Acyl carrier protein + Cold adapted KDO(2)-lipid (A) in the cytosol. Endotoxin Synthesis (myristoyl transferase), no gene assigned.
- ATP [cytosol] + H2O [cytosol] + Cold adapted KDO(2)-lipid (A) [cytosol] → ADP [cytosol] + H+ [cytosol] + Phosphate [cytosol] + Cold adapted KDO(2)-lipid (A) [periplasm]. Lipid (cold) A transport via ABC system (periplasm), encoded by WP_012696886.1.
- Cold adapted KDO(2)-lipid (A) [periplasm] → Cold adapted KDO(2)-lipid (A) [extracellular space]. Cold lipid A transport via vector (periplasm to extracellular), no gene assigned.
- Core oligosaccharide lipid A + H+ + Hexadecanoate (n-C16:0) → H2O + Hepta-acylated core oligosaccharide lipid A (E. coli) in the extracellular space. Core oligosaccharide lipid A:hexadecanoate transferase (n-C16:0) (extracellular membrane), encoded by WP_012698650.1.
- H+ + Hexadecanoate (n-C16:0) + KDO(2)-lipid (A) → H2O + Hepta-acylated KDO(2)-lipid (A) in the extracellular space. Lipid A:hexadecanoate transferase (n-C16:0) (extracellular membrane), encoded by WP_012698650.1.
- Sedoheptulose 7-phosphate → D-Glycero-D-manno-heptose 7-phosphate in the cytosol. Sedoheptulose 7-phosphate isomerase (EC 5.3.1.28), encoded by WP_012698463.1.
- ATP + D-Glycero-D-manno-heptose 7-phosphate → ADP + D-Glycero-D-manno-heptose 1,7-bisphosphate + H+ in the cytosol. D-glycero-D-manno-heptose 7-phosphate kinase, encoded by WP_012696359.1 or WP_012698691.1.
- D-Glycero-D-manno-heptose 1,7-bisphosphate + H2O → D-Glycero-D-manno-heptose 1-phosphate + Phosphate in the cytosol. D-glycero-D-manno-heptose 1,7-bisphosphate phosphatase, encoded by WP_012696549.1.
- ATP + D-Glycero-D-manno-heptose 1-phosphate + H+ → ADP-D-glycero-D-manno-heptose + Diphosphate in the cytosol. D-glycero-D-manno-hepose 1-phosphate adenyltransferase (EC 2.7.7.70), encoded by WP_012696359.1 or WP_012698691.1.
- ADP-D-glycero-D-manno-heptose → ADP-L-glycero-D-manno-heptose in the cytosol. ADP-D-glycero-D-manno-heptose epimerase (EC 5.1.3.20), encoded by WP_012696360.1.
- Nicotinamide adenine dinucleotide + UDP-D-glucuronate → CO2 + Nicotinamide adenine dinucleotide - reduced + UDP-4-keto-pyranose in the cytosol. UDP-glucuronate C-4'' decarboxylase (EC 1.1.1.305), encoded by WP_012698238.1.
- L-Glutamate + UDP-4-keto-pyranose ⇌ 2-Oxoglutarate + Uridine 5''-diphospho-{beta}-4-deoxy-4-amino-L-arabinose in the cytosol. UDP-4''-ketopentose:UDP-4-amino-4-deoxy-L-arabinose aminotransferase (EC 2.6.1.87), encoded by WP_012696328.1 or WP_012698162.1.
- 10-Formyltetrahydrofolate + Uridine 5''-diphospho-{beta}-4-deoxy-4-amino-L-arabinose → H+ + 5,6,7,8-Tetrahydrofolate + Uridine 5''-diphospho-{beta}-4-deoxy-4-formamido-L-arabinose in the cytosol. UDP-L-Ara4N formyltransferase (EC 2.1.2.13), encoded by WP_012698238.1.

Genes: WP_012696360.1, WP_012696066.1, WP_012698391.1, WP_012697437.1, WP_012696359.1, WP_012698691.1, WP_012696549.1, WP_012695505.1, WP_034984880.1, WP_012696586.1, WP_012697491.1, WP_012696031.1, WP_081433591.1, WP_012696886.1, WP_012698650.1, WP_012697748.1, WP_012695506.1, WP_012698405.1, WP_012698463.1, WP_012696584.1, WP_012697751.1, WP_012697749.1, WP_012696054.1, WP_012698238.1, WP_012696328.1, WP_012698162.1, WP_012698490.1, WP_012696678.1, WP_012696770.1, WP_012696707.1

Subsystem: Lipopolysaccharide Biosynthesis / Recycling